Pathway: Pyruvate metabolism - Moritella sp. 24
KEGG pathway mori00620
Organism: Moritella sp. 24 (Prokaryotes > Bacteria > other Gammaproteobacteria > Alteromonadales)
Derived from the reference map by orthology, which does not show that the pathway is active here.
Only part of this genome's gene assignments is listed here.
Class: Metabolism > Carbohydrate metabolism

Reactions
- Phosphoenolpyruvate => Pyruvate. ATP + Pyruvate <=> ADP + Phosphoenolpyruvate (R00200, EC 2.7.1.40). Catalysed by pyruvate kinase: pykF (HWV00_09540), pyk (HWV00_16085).
- Acetate <=> Acetyl adenylate. ATP + Acetate <=> Diphosphate + Acetyl adenylate (R00316, EC 6.2.1.1). Catalysed by acetyl-CoA synthetase: acs (HWV00_02045).
- Acetyl adenylate <=> Acetyl-CoA. Acetyl adenylate + CoA <=> AMP + Acetyl-CoA (R00236, EC 6.2.1.1). Catalysed by acetyl-CoA synthetase: acs.
- Phosphoenolpyruvate => Pyruvate. Nucleoside triphosphate + Pyruvate <=> NDP + Phosphoenolpyruvate (R02320, EC 2.7.1.40). Catalysed by pyruvate kinase: pykF, pyk.
- Acetaldehyde <=> Acetyl-CoA. Acetaldehyde + CoA + NAD+ <=> Acetyl-CoA + NADH + H+ (R00228, EC 1.2.1.10). Catalysed by acetaldehyde dehydrogenase / alcohol dehydrogenase: adhE (HWV00_14455).
- Ethanol <=> Acetaldehyde. Ethanol + NAD+ <=> Acetaldehyde + NADH + H+ (R00754, EC 1.1.1.1). Catalysed by acetaldehyde dehydrogenase / alcohol dehydrogenase: adhE.
